glycogen degradation I in an organism or community that the file does not name
Subsystem of SRR22360828_bin.6 (ParkinsonLab/Chicken_microbiome), a genome-scale metabolic model of an organism or community that the file does not name. It holds 5 reactions and 1 gene.

- Glucose-1-phosphate <=> D-glucose-6-phosphate in the cytosol. alpha-D-Glucose 1-phosphate 1,6-phosphomutase (EC 5.4.2.2, 2.7.5.1), encoded by k141_55032_2092_530. KEGG R08639; MetaNetX MNXR102548.
- Ribose 1-phosphate <=> ribose-5-phosphate in the cytosol. D-Ribose 1,5-phosphomutase (EC 5.4.2.2, 2.7.5.1), encoded by k141_55032_2092_530. MetaNetX MNXR106810.
- alpha-D-Hexose 1-phosphate <=> alpha-D-Hexose 6-phosphate in the cytosol. alpha-D-Hexose 1-phosphate 1,6-phosphomutase (EC 5.4.2.2, 2.7.5.1), encoded by k141_55032_2092_530. KEGG R03319; MetaNetX MNXR108091.
- Glucose-1-phosphate <=> beta-D-Glucose 6-phosphate in the cytosol. alpha-D-glucose 1,6-phosphomutase (EC 5.4.2.2, 2.7.5.1), encoded by k141_55032_2092_530.
- Ribose 1-phosphate <=> alpha-D-Ribose 5-phosphate in the cytosol. D-Ribose 1,5-phosphomutase (EC 5.4.2.2, 2.7.5.1), encoded by k141_55032_2092_530.